A KEGG organism pathway
Organism: Caminicella sporogenes (Prokaryotes > Bacteria > Clostridia > Caminicella) (part 2 of 2)
Projected from a reference pathway through KEGG orthologs, so not all of it need apply to this organism.

## Further reactions
cis-beta-D-Glucosyl-2-hydroxycinnamate <=> cis-2-Hydroxycinnamate. cis-beta-D-Glucosyl-2-hydroxycinnamate + H2O <=> cis-2-Hydroxycinnamate + D-Glucose (R04998, EC 3.2.1.21). Catalysed by beta-glucosidase: QNI18_03995.
Malonyl-CoA <=> Dodecanoyl-[acyl-carrier protein]. Malonyl-CoA + Acetyl-CoA <=> Dodecanoyl-[acyl-carrier protein] (R11671). Catalysed by 3-oxoacyl-[acyl-carrier protein] reductase: fabG (QNI18_10125); enoyl-[acyl-carrier protein] reductase I: fabI (QNI18_11475); [acyl-carrier-protein] S-malonyltransferase: fabD.
L-Aspartate <=> Oxaloacetate. L-Aspartate + 2-Oxoglutarate <=> Oxaloacetate + L-Glutamate (R00355, EC 2.6.1.1). Catalysed by aspartate aminotransferase: QNI18_02465, QNI18_05260, QNI18_10660.
Oxaloacetate <=> Phosphoenolpyruvate. ATP + Oxaloacetate <=> ADP + Phosphoenolpyruvate + CO2 (R00341, EC 4.1.1.49). Catalysed by phosphoenolpyruvate carboxykinase (ATP): QNI18_00690.
Phosphoenolpyruvate + Glycerone <=> Pyruvate + Glycerone phosphate (R01012, EC 2.7.1.121). Catalysed by phosphoenolpyruvate---glycerone phosphotransferase subunit DhaK: dhaK (QNI18_06280).
Pyruvate <=> Phosphoenolpyruvate. ATP + Pyruvate <=> ADP + Phosphoenolpyruvate (R00200, EC 2.7.1.40). Catalysed by pyruvate kinase: pyk (QNI18_00935).
Pyruvate <=> Acetyl-CoA. 2 Reduced ferredoxin + Acetyl-CoA + CO2 + 2 H+ <=> 2 Oxidized ferredoxin + Pyruvate + CoA (R01196, EC 1.2.7.1, 1.2.7.11). Catalysed by 2-oxoglutarate/2-oxoacid ferredoxin oxidoreductase subunit alpha: QNI18_02245, QNI18_10720; 2-oxoglutarate/2-oxoacid ferredoxin oxidoreductase subunit beta: QNI18_02240, QNI18_10715; pyruvate-ferredoxin/flavodoxin oxidoreductase: nifJ (QNI18_03770).
L-Tyrosine <=> 3-(4-Hydroxyphenyl)pyruvate. L-Tyrosine + 2-Oxoglutarate <=> 3-(4-Hydroxyphenyl)pyruvate + L-Glutamate (R00734, EC 2.6.1.1, 2.6.1.57, 2.6.1.9). Catalysed by aspartate aminotransferase: QNI18_02465, QNI18_05260, QNI18_10660; histidinol-phosphate aminotransferase: hisC; aromatic-amino-acid transaminase: QNI18_03520.
Dimethylallyl diphosphate <=> tRNA containing 6-isopentenyladenosine. Dimethylallyl diphosphate + tRNA adenine <=> Diphosphate + tRNA containing 6-isopentenyladenosine (R01122, EC 2.5.1.75). Catalysed by tRNA dimethylallyltransferase: miaA (QNI18_10635).
Dimethylallyl diphosphate <=> 1-Hydroxy-2-methyl-2-butenyl 4-diphosphate. Dimethylallyl diphosphate + 2 Oxidized ferredoxin + H2O <=> 1-Hydroxy-2-methyl-2-butenyl 4-diphosphate + 2 Reduced ferredoxin + 2 H+ (R08210, EC 1.17.7.4). Catalysed by 4-hydroxy-3-methylbut-2-en-1-yl diphosphate reductase: QNI18_10685.
Menaquinone <=> Menaquinol. Menaquinone + H+ + NADH <=> Menaquinol + NAD+ (R02964, EC 1.6.5.2). Catalysed by NAD(P)H dehydrogenase (quinone): QNI18_00060.
Phylloquinol <=> Phylloquinone. Phylloquinone + NADH + H+ <=> Phylloquinol + NAD+ (R03816, EC 1.6.5.2). Catalysed by NAD(P)H dehydrogenase (quinone): QNI18_00060.
2-Oxoglutarate <=> Succinyl-CoA. 2 Reduced ferredoxin + Succinyl-CoA + CO2 + 2 H+ <=> 2 Oxidized ferredoxin + 2-Oxoglutarate + CoA (R01197, EC 1.2.7.11, 1.2.7.3). Catalysed by 2-oxoglutarate/2-oxoacid ferredoxin oxidoreductase subunit alpha: QNI18_02245, QNI18_10720; 2-oxoglutarate/2-oxoacid ferredoxin oxidoreductase subunit beta: QNI18_02240, QNI18_10715; 2-oxoglutarate ferredoxin oxidoreductase subunit delta: QNI18_02250, QNI18_10725; 2-oxoglutarate ferredoxin oxidoreductase subunit gamma: QNI18_02235, QNI18_10710.
L-Glutamate <=> 2-Oxoglutarate. 2 L-Glutamate + NADP+ <=> L-Glutamine + 2-Oxoglutarate + NADPH + H+ (R00114, EC 1.4.1.13). Catalysed by glutamate synthase (NADPH) small chain: QNI18_03140.
3-Phospho-D-glycerate <=> 3-Phospho-D-glyceroyl phosphate. ATP + 3-Phospho-D-glycerate <=> ADP + 3-Phospho-D-glyceroyl phosphate (R01512, EC 2.7.2.3). Catalysed by phosphoglycerate kinase: QNI18_11790.
3-Phospho-D-glycerate <=> 3-Phosphonooxypyruvate. 3-Phospho-D-glycerate + NAD+ <=> 3-Phosphonooxypyruvate + NADH + H+ (R01513, EC 1.1.1.95). Catalysed by D-3-phosphoglycerate dehydrogenase / 2-oxoglutarate reductase: QNI18_11560.
L-Serine <=> Pyruvate. L-Serine <=> Pyruvate + Ammonia (R00220, EC 4.3.1.17). Catalysed by L-serine dehydratase: sdaAB (QNI18_07860), sdaAA (QNI18_07865).
L-Homocysteine <=> L-Methionine. 5-Methyltetrahydrofolate + L-Homocysteine <=> Tetrahydrofolate + L-Methionine (R00946, EC 2.1.1.13). Catalysed by 5-methyltetrahydrofolate--homocysteine methyltransferase: QNI18_01730.
2-Oxo-5-methylthiopentanoic acid <=> Homomethionine. 2-Oxo-5-methylthiopentanoic acid + L-Amino acid <=> Homomethionine + 2-Oxo acid (R08622, EC 2.6.1.-). Catalysed by branched-chain amino acid aminotransferase: QNI18_01315.
2-Phospho-D-glycerate <=> Phosphoenolpyruvate. 2-Phospho-D-glycerate <=> Phosphoenolpyruvate + H2O (R00658, EC 4.2.1.11). Catalysed by enolase 1/2/3: eno (QNI18_11780).
2-Phospho-D-glycerate <=> 3-Phospho-D-glycerate (R01518, EC 5.4.2.12). Catalysed by 2,3-bisphosphoglycerate-independent phosphoglycerate mutase: gpmI (QNI18_01830); 2,3-bisphosphoglycerate-independent phosphoglycerate mutase: QNI18_02290.
Ammonia <=> Carbamoyl phosphate. ATP + Ammonia + HCO3- <=> ADP + Carbamoyl phosphate + H2O (R00150, EC 2.7.2.2). Catalysed by carbamate kinase: arcC (QNI18_05375).
Ammonia <=> L-Glutamine. L-Glutamine + H2O <=> L-Glutamate + Ammonia (R00256, EC 3.5.1.2, 6.3.5.5). Catalysed by glutaminase: glsA (QNI18_12095); carbamoyl-phosphate synthase large subunit: carB; carbamoyl-phosphate synthase small subunit: QNI18_03670.
L-Proline <=> (S)-1-Pyrroline-5-carboxylate. L-Proline + NAD+ <=> (S)-1-Pyrroline-5-carboxylate + NADH + H+ (R01248, EC 1.5.1.2). Catalysed by pyrroline-5-carboxylate reductase: proC (QNI18_06770).
L-Proline <=> (S)-1-Pyrroline-5-carboxylate. L-Proline + NADP+ <=> (S)-1-Pyrroline-5-carboxylate + NADPH + H+ (R01251, EC 1.5.1.2). Catalysed by pyrroline-5-carboxylate reductase: proC.
ATP + Glycerol <=> ADP + sn-Glycerol 3-phosphate (R00847, EC 2.7.1.30). Catalysed by glycerol kinase: glpK (QNI18_06305).
CDP-diacylglycerol <=> Phosphatidylserine. CDP-diacylglycerol + L-Serine <=> CMP + Phosphatidylserine (R01800, EC 2.7.8.8). Catalysed by CDP-diacylglycerol---serine O-phosphatidyltransferase: pssA (QNI18_12150).
Phosphatidate <=> CDP-diacylglycerol. CTP + Phosphatidate <=> Diphosphate + CDP-diacylglycerol (R01799, EC 2.7.7.41). Catalysed by phosphatidate cytidylyltransferase: QNI18_10460.
Phosphatidate <=> 1-Acyl-sn-glycerol 3-phosphate. Phosphatidate + CoA <=> 1-Acyl-sn-glycerol 3-phosphate + Acyl-CoA (R02241, EC 2.3.1.51). Catalysed by 1-acyl-sn-glycerol-3-phosphate acyltransferase: QNI18_03965, QNI18_04995.
1,2-Diacyl-sn-glycerol <=> Phosphatidate. ATP + 1,2-Diacyl-sn-glycerol <=> ADP + Phosphatidate (R02240, EC 2.7.1.107). Catalysed by diacylglycerol kinase (ATP): QNI18_11115; diacylglycerol kinase (ATP): QNI18_00050.
S-Adenosylmethioninamine + Putrescine <=> Spermidine. S-Adenosylmethioninamine + Putrescine <=> 5'-Methylthioadenosine + Spermidine (R01920, EC 2.5.1.16). Catalysed by spermidine synthase: speE (QNI18_07910), speE (QNI18_10790).
sn-Glycerol 3-phosphate <=> Glycerone phosphate. sn-Glycerol 3-phosphate + NAD+ <=> Glycerone phosphate + NADH + H+ (R00842, EC 1.1.1.94). Catalysed by glycerol-3-phosphate dehydrogenase (NAD(P)+): QNI18_10810.
sn-Glycerol 3-phosphate <=> Glycerone phosphate. sn-Glycerol 3-phosphate + NADP+ <=> Glycerone phosphate + NADPH + H+ (R00844, EC 1.1.1.94). Catalysed by glycerol-3-phosphate dehydrogenase (NAD(P)+): QNI18_10810.
sn-Glycerol 3-phosphate <=> Glycerone phosphate. sn-Glycerol 3-phosphate + FAD <=> Glycerone phosphate + FADH2 (R00848, EC 1.1.5.3). Catalysed by glycerol-3-phosphate dehydrogenase: QNI18_06310.
sn-Glycerol 3-phosphate <=> 1-Acyl-sn-glycerol 3-phosphate. Acyl phosphate + sn-Glycerol 3-phosphate <=> 1-Acyl-sn-glycerol 3-phosphate + Orthophosphate (R12241, EC 2.3.1.275). Catalysed by acyl phosphate:glycerol-3-phosphate acyltransferase: plsY (QNI18_09410).
D-Ribulose 5-phosphate <=> D-Xylulose 5-phosphate (R01529, EC 5.1.3.1). Catalysed by ribulose-phosphate 3-epimerase: rpe (QNI18_10020).
D-Fructose 6-phosphate <=> D-Fructose 1,6-bisphosphate. ATP + D-Fructose 6-phosphate <=> ADP + D-Fructose 1,6-bisphosphate (R00756, EC 2.7.1.11). Catalysed by 6-phosphofructokinase 1: pfkA (QNI18_06565), pfkA (QNI18_07795); ATP-dependent phosphofructokinase / diphosphate-dependent phosphofructokinase: QNI18_11735.
D-Fructose 1,6-bisphosphate <=> Glycerone phosphate + D-Glyceraldehyde 3-phosphate (R01068, EC 4.1.2.13). Catalysed by fructose-bisphosphate aldolase, class II: QNI18_06560, fba (QNI18_12155).
D-Glyceraldehyde 3-phosphate <=> Glycerone phosphate (R01015, EC 5.3.1.1). Catalysed by triosephosphate isomerase (TIM): tpiA (QNI18_11785).
D-Glyceraldehyde 3-phosphate <=> 3-Phospho-D-glyceroyl phosphate. D-Glyceraldehyde 3-phosphate + Orthophosphate + NAD+ <=> 3-Phospho-D-glyceroyl phosphate + NADH + H+ (R01061, EC 1.2.1.12). Catalysed by glyceraldehyde 3-phosphate dehydrogenase (phosphorylating): gap (QNI18_11795).
D-Glyceraldehyde 3-phosphate + D-Fructose 6-phosphate <=> D-Erythrose 4-phosphate + D-Xylulose 5-phosphate. D-Fructose 6-phosphate + D-Glyceraldehyde 3-phosphate <=> D-Erythrose 4-phosphate + D-Xylulose 5-phosphate (R01067, EC 2.2.1.1). Catalysed by transketolase: QNI18_01335, QNI18_01340.
D-Glyceraldehyde 3-phosphate + Sedoheptulose 7-phosphate <=> D-Xylulose 5-phosphate + D-Ribose 5-phosphate. Sedoheptulose 7-phosphate + D-Glyceraldehyde 3-phosphate <=> D-Ribose 5-phosphate + D-Xylulose 5-phosphate (R01641, EC 2.2.1.1). Catalysed by transketolase: QNI18_01335, QNI18_01340.
D-Ribose 5-phosphate <=> 5-Phospho-alpha-D-ribose 1-diphosphate. ATP + D-Ribose 5-phosphate <=> AMP + 5-Phospho-alpha-D-ribose 1-diphosphate (R01049, EC 2.7.6.1). Catalysed by ribose-phosphate pyrophosphokinase: QNI18_03445.
D-Ribose 5-phosphate <=> D-Ribulose 5-phosphate (R01056, EC 5.3.1.6). Catalysed by ribose 5-phosphate isomerase B: rpiB (QNI18_05650).
D-Glyceraldehyde 3-phosphate + Sedoheptulose 7-phosphate <=> D-Erythrose 4-phosphate + D-Fructose 6-phosphate. Sedoheptulose 7-phosphate + D-Glyceraldehyde 3-phosphate <=> D-Erythrose 4-phosphate + D-Fructose 6-phosphate (R08575, EC 2.2.1.2). Catalysed by transaldolase: fsa (QNI18_05575).
D-Fructose 6-phosphate <=> D-Fructose 1,6-bisphosphate. D-Fructose 1,6-bisphosphate + H2O <=> D-Fructose 6-phosphate + Orthophosphate (R00762, EC 3.1.3.11). Catalysed by fructose-1,6-bisphosphatase II: glpX (QNI18_05595).
D-Fructose 6-phosphate <=> D-Fructose 1,6-bisphosphate. Diphosphate + D-Fructose 6-phosphate <=> Orthophosphate + D-Fructose 1,6-bisphosphate (R00764, EC 2.7.1.90). Catalysed by ATP-dependent phosphofructokinase / diphosphate-dependent phosphofructokinase: QNI18_11735.
L-2-Aminoadipate <=> 2-Oxoadipate. L-2-Aminoadipate + 2-Oxoglutarate <=> 2-Oxoadipate + L-Glutamate (R01939, EC 2.6.1.39). Catalysed by 2-aminoadipate transaminase: QNI18_04305.
Indole <=> L-Tryptophan. L-Serine + Indole <=> L-Tryptophan + H2O (R00674, EC 4.2.1.20). Catalysed by tryptophan synthase beta chain: trpB.
S-Adenosyl-L-methionine <=> S-Adenosylmethioninamine. S-Adenosyl-L-methionine + H+ <=> S-Adenosylmethioninamine + CO2 (R00178, EC 4.1.1.50). Catalysed by S-adenosylmethionine decarboxylase: speD (QNI18_03195), speD (QNI18_10785).
L-Arginine <=> L-Citrulline. L-Arginine + H2O <=> L-Citrulline + Ammonia (R00552, EC 3.5.3.6). Catalysed by arginine deiminase: arcA (QNI18_05365).
L-Arginine <=> Agmatine. L-Arginine <=> Agmatine + CO2 (R00566, EC 4.1.1.19). Catalysed by arginine decarboxylase: QNI18_04795, QNI18_04970.
Agmatine <=> Putrescine. Agmatine + H2O <=> Putrescine + Urea (R01157, EC 3.5.3.11). Catalysed by agmatinase: speB (QNI18_10795).
(S)-Malate <=> Fumarate. (S)-Malate <=> Fumarate + H2O (R01082, EC 4.2.1.2). Catalysed by fumarate hydratase subunit alpha: QNI18_07210; fumarate hydratase subunit beta: QNI18_07215.
D-Glucose 1-phosphate <=> alpha-D-Glucose 6-phosphate (R00959, EC 5.4.2.2). Catalysed by phosphoglucomutase: QNI18_05940.
alpha-D-Glucose 6-phosphate <=> beta-D-Glucose 6-phosphate (R02739, EC 5.3.1.9). Catalysed by glucose-6-phosphate isomerase: QNI18_06555.
alpha-D-Glucose 6-phosphate <=> beta-D-Fructose 6-phosphate (R02740, EC 5.3.1.9). Catalysed by glucose-6-phosphate isomerase: QNI18_06555.
alpha-D-Glucose 6-phosphate <=> D-Fructose 6-phosphate (R13199, EC 5.3.1.9). Catalysed by glucose-6-phosphate isomerase: QNI18_06555.
D-Glucose 1-phosphate <=> D-Glucose 6-phosphate (R08639, EC 5.4.2.2). Catalysed by phosphoglucomutase: QNI18_05940.
D-Glucose 6-phosphate <=> D-Glucose. ATP + D-Glucose <=> ADP + D-Glucose 6-phosphate (R00299, EC 2.7.1.2). Catalysed by glucokinase: QNI18_07790.
D-Glucose 6-phosphate <=> D-Fructose 6-phosphate (R00771, EC 5.3.1.9). Catalysed by glucose-6-phosphate isomerase: QNI18_06555.
Starch <=> D-Glucose 1-phosphate. Starch + Orthophosphate <=> Amylose + D-Glucose 1-phosphate (R02111, EC 2.4.1.1). Catalysed by glycogen phosphorylase: QNI18_05960, QNI18_11700; 4-alpha-glucanotransferase: malQ (QNI18_11705); pullulanase: pulA (QNI18_05930).
Starch <=> Maltose + Dextrin. Starch <=> Dextrin + Maltose (R02112, EC 3.2.1.133). Catalysed by cyclomaltodextrinase / maltogenic alpha-amylase / neopullulanase: QNI18_00140.
Maltodextrin <=> Maltose. Maltodextrin + H2O <=> Maltose (R11262, EC 3.2.1.133). Catalysed by cyclomaltodextrinase / maltogenic alpha-amylase / neopullulanase: QNI18_00140.
Succinate <=> Succinyl-CoA. Succinyl-CoA + Acetate <=> Acetyl-CoA + Succinate (R10343, EC 2.8.3.18). Catalysed by succinyl-CoA:acetate CoA-transferase: QNI18_02005, QNI18_03305.
Aminofructose 6-phosphate <=> Iminoerythrose 4-phosphate. Aminofructose 6-phosphate + D-Ribose 5-phosphate <=> Iminoerythrose 4-phosphate + Sedoheptulose 7-phosphate (R06590, EC 2.2.1.1). Catalysed by transketolase: QNI18_01335, QNI18_01340.
AMP <=> ADP. ATP + AMP <=> 2 ADP (R00127, EC 2.7.4.3). Catalysed by adenylate kinase: QNI18_02850.
IMP <=> 1-(5'-Phosphoribosyl)-5-formamido-4-imidazolecarboxamide. IMP + H2O <=> 1-(5'-Phosphoribosyl)-5-formamido-4-imidazolecarboxamide (R01127, EC 3.5.4.10). Catalysed by phosphoribosylaminoimidazolecarboxamide formyltransferase / IMP cyclohydrolase: purH (QNI18_06675).
IMP <=> Xanthosine 5'-phosphate. IMP + NAD+ + H2O <=> Xanthosine 5'-phosphate + NADH + H+ (R01130, EC 1.1.1.205). Catalysed by IMP dehydrogenase: guaB (QNI18_06620).
Xanthosine 5'-phosphate <=> Xanthine. Xanthosine 5'-phosphate + Diphosphate <=> Xanthine + 5-Phospho-alpha-D-ribose 1-diphosphate (R02142, EC 2.4.2.8). Catalysed by hypoxanthine phosphoribosyltransferase: hpt (QNI18_08010), hpt (QNI18_11005).
Xanthosine 5'-phosphate <=> Xanthosine. Xanthosine 5'-phosphate + H2O <=> Xanthosine + Orthophosphate (R02719, EC 3.1.3.5). Catalysed by 5'/3'-nucleotidase: surE (QNI18_10730); 5'-nucleotidase / UDP-sugar diphosphatase: QNI18_00630.
Xanthosine <=> Xanthine. Xanthosine + Orthophosphate <=> Xanthine + alpha-D-Ribose 1-phosphate (R02297, EC 2.4.2.1). Catalysed by purine-nucleoside phosphorylase: QNI18_02660, QNI18_09865.
L-Asparagine <=> L-Aspartate. ATP + L-Aspartate + Ammonia <=> AMP + Diphosphate + L-Asparagine (R00483, EC 6.3.1.1). Catalysed by aspartate--ammonia ligase: asnA (QNI18_06900).
L-Asparagine <=> L-Aspartate. L-Asparagine + H2O <=> L-Aspartate + Ammonia (R00485, EC 3.5.1.1). Catalysed by L-asparaginase: QNI18_08620.
Ethanol <=> Acetaldehyde. Ethanol + NAD+ <=> Acetaldehyde + NADH + H+ (R00754, EC 1.1.1.1). Catalysed by acetaldehyde dehydrogenase / alcohol dehydrogenase: adhE (QNI18_06700).
5-Phosphoribosylamine <=> 5-Phospho-alpha-D-ribose 1-diphosphate. 5-Phosphoribosylamine + Diphosphate + L-Glutamate <=> L-Glutamine + 5-Phospho-alpha-D-ribose 1-diphosphate + H2O (R01072, EC 2.4.2.14). Catalysed by amidophosphoribosyltransferase: purF (QNI18_06660).
L-Leucine <=> 4-Methyl-2-oxopentanoate. L-Leucine + 2-Oxoglutarate <=> 4-Methyl-2-oxopentanoate + L-Glutamate (R01090, EC 2.6.1.42). Catalysed by branched-chain amino acid aminotransferase: QNI18_01315.
Butanoyl-CoA <=> Crotonoyl-CoA. Butanoyl-CoA + FAD <=> FADH2 + Crotonoyl-CoA (R01175, EC 1.3.8.1). Catalysed by butyryl-CoA dehydrogenase: QNI18_00045.
beta-D-Glucose <=> beta-D-Glucose 6-phosphate. ATP + beta-D-Glucose <=> ADP + beta-D-Glucose 6-phosphate (R01600, EC 2.7.1.2). Catalysed by glucokinase: QNI18_07790.
Apo-[acyl-carrier protein] <=> Acyl-carrier protein. CoA + Apo-[acyl-carrier protein] <=> Adenosine 3',5'-bisphosphate + Acyl-carrier protein (R01625, EC 2.7.8.7). Catalysed by holo-[acyl-carrier protein] synthase: acpS (QNI18_01425).
alpha-D-Glucose <=> alpha-D-Glucose 6-phosphate. ATP + alpha-D-Glucose <=> ADP + alpha-D-Glucose 6-phosphate (R01786, EC 2.7.1.2). Catalysed by glucokinase: QNI18_07790.
Prunasin <=> Mandelonitrile. Prunasin + H2O <=> Mandelonitrile + D-Glucose (R02558, EC 3.2.1.21). Catalysed by beta-glucosidase: QNI18_03995.
Prunasin <=> Amygdalin. Prunasin + D-Glucose <=> Amygdalin + H2O (R02985, EC 3.2.1.21). Catalysed by beta-glucosidase: QNI18_03995.
(S)-3-Hydroxybutanoyl-CoA <=> Crotonoyl-CoA. (S)-3-Hydroxybutanoyl-CoA <=> Crotonoyl-CoA + H2O (R03026, EC 4.2.1.150). Catalysed by short-chain-enoyl-CoA hydratase: QNI18_03490.
(S)-2-Methylbutanoyl-CoA <=> 2-Methylbut-2-enoyl-CoA. (S)-2-Methylbutanoyl-CoA + Acceptor <=> 2-Methylbut-2-enoyl-CoA + Reduced acceptor (R03172, EC 1.3.8.1). Catalysed by butyryl-CoA dehydrogenase: QNI18_00045.
5-Phosphoribosylamine <=> 5'-Phosphoribosylglycinamide. ATP + 5-Phosphoribosylamine + Glycine <=> ADP + Orthophosphate + 5'-Phosphoribosylglycinamide (R04144, EC 6.3.4.13). Catalysed by phosphoribosylamine---glycine ligase: purD (QNI18_06680).
5'-Phosphoribosylglycinamide <=> 5'-Phosphoribosyl-N-formylglycinamide. 10-Formyltetrahydrofolate + 5'-Phosphoribosylglycinamide <=> Tetrahydrofolate + 5'-Phosphoribosyl-N-formylglycinamide (R04325, EC 2.1.2.2). Catalysed by phosphoribosylglycinamide formyltransferase 1: purN (QNI18_06670).
5'-Phosphoribosyl-N-formylglycinamide <=> 2-(Formamido)-N1-(5'-phosphoribosyl)acetamidine. ATP + 5'-Phosphoribosyl-N-formylglycinamide + L-Glutamine + H2O <=> ADP + Orthophosphate + 2-(Formamido)-N1-(5'-phosphoribosyl)acetamidine + L-Glutamate (R04463, EC 6.3.5.3). Catalysed by phosphoribosylformylglycinamidine synthase: QNI18_06645.
2-(Formamido)-N1-(5'-phosphoribosyl)acetamidine <=> Aminoimidazole ribotide. ATP + 2-(Formamido)-N1-(5'-phosphoribosyl)acetamidine <=> ADP + Orthophosphate + Aminoimidazole ribotide (R04208, EC 6.3.3.1). Catalysed by phosphoribosylformylglycinamidine cyclo-ligase: purM (QNI18_06665).
5-Carboxyamino-1-(5-phospho-D-ribosyl)imidazole <=> 1-(5-Phospho-D-ribosyl)-5-amino-4-imidazolecarboxylate (R07405, EC 5.4.99.18). Catalysed by 5-(carboxyamino)imidazole ribonucleotide mutase: purE (QNI18_06650).
1-(5-Phospho-D-ribosyl)-5-amino-4-imidazolecarboxylate <=> 1-(5'-Phosphoribosyl)-5-amino-4-(N-succinocarboxamide)-imidazole. ATP + 1-(5-Phospho-D-ribosyl)-5-amino-4-imidazolecarboxylate + L-Aspartate <=> ADP + Orthophosphate + 1-(5'-Phosphoribosyl)-5-amino-4-(N-succinocarboxamide)-imidazole (R04591, EC 6.3.2.6). Catalysed by phosphoribosylaminoimidazole-succinocarboxamide synthase: QNI18_06655.
1-(5'-Phosphoribosyl)-5-amino-4-(N-succinocarboxamide)-imidazole <=> 1-(5'-Phosphoribosyl)-5-amino-4-imidazolecarboxamide. 1-(5'-Phosphoribosyl)-5-amino-4-(N-succinocarboxamide)-imidazole <=> Fumarate + 1-(5'-Phosphoribosyl)-5-amino-4-imidazolecarboxamide (R04559, EC 4.3.2.2). Catalysed by adenylosuccinate lyase: purB (QNI18_10610).
1-(5'-Phosphoribosyl)-5-amino-4-imidazolecarboxamide <=> 1-(5'-Phosphoribosyl)-5-formamido-4-imidazolecarboxamide. 10-Formyltetrahydrofolate + 1-(5'-Phosphoribosyl)-5-amino-4-imidazolecarboxamide <=> Tetrahydrofolate + 1-(5'-Phosphoribosyl)-5-formamido-4-imidazolecarboxamide (R04560, EC 2.1.2.3). Catalysed by phosphoribosylaminoimidazolecarboxamide formyltransferase / IMP cyclohydrolase: purH.
UDP-glucose <=> D-Glucose 1-phosphate. UTP + D-Glucose 1-phosphate <=> Diphosphate + UDP-glucose (R00289, EC 2.7.7.9). Catalysed by UTP--glucose-1-phosphate uridylyltransferase: galU (QNI18_05920).
Sucrose <=> D-Fructose. Sucrose + H2O <=> D-Fructose + D-Glucose (R00801, EC 3.2.1.20). Catalysed by alpha-glucosidase: QNI18_11710.

## Other genes on the map
ppdK (QNI18_11060): pyruvate, phosphate dikinase [K01006; EC 2.7.9.1]
plsX (QNI18_10110): phosphate acyltransferase PlsX [K03621; EC 2.3.1.274]

The pathway described above: Biosynthesis of secondary metabolites - Caminicella sporogenes
KEGG pathway cspo01110

## Modules complete in this genome
Lysine biosynthesis, DAP aminotransferase pathway, aspartate => lysine (M00527)
Cysteine biosynthesis, serine => cysteine (M00021)
Histidine biosynthesis, PRPP => histidine (M00026)
Threonine biosynthesis, aspartate => homoserine => threonine (M00018)
